acrylonitrile degradation I in an organism or community that the file does not name
Subsystem of akk_GCF_026072915.1 (Zhangjyfree/fast-mic-manuscript), a genome-scale metabolic model of an organism or community that the file does not name. It holds 8 reactions and 1 gene.

reaction | equation | compartment | EC | gene rule | PMID
rxn00231_c0: Acetamide amidohydrolase | H2O + Acetamide => NH3 + Acetate | cytosol | 3.5.1.4 | NZ_AP025943_1_2072 | -
rxn01843_c0: 2-phenylacetamide amidohydrolase | H2O + H+ + 2-Phenylacetamide => NH3 + PACT | cytosol | 3.5.1.4 | NZ_AP025943_1_2072 | -
rxn02222_c0: Indole-3-acetamide amidohydrolase | H2O + Indole-3-acetamide => NH3 + Indoleacetate | cytosol | 3.5.1.4 | NZ_AP025943_1_2072 | -
rxn02275_c0: 4-Guanidinobutanamide amidohydrolase | H2O + 4-Guanidinobutanamide => NH3 + 4-Guanidinobutanoate | cytosol | 3.5.1.4 | NZ_AP025943_1_2072 | -
rxn03839_c0: AMID5 | H2O + Acrylamide => NH3 + Acrylate | cytosol | 3.5.1.4 | NZ_AP025943_1_2072 | -
rxn03869_c0: Acylamide aminohydrolase | H2O + Benzamide => NH3 + Benzoate | cytosol | 3.5.1.4 | NZ_AP025943_1_2072 | -
rxn06522_c0: Monocarboxylic acid amide amidohydrolase | H2O + Monocarboxylic acid amide => NH3 + Carboxylic acid | cytosol | 3.5.1.4 | NZ_AP025943_1_2072 | -
rxn38279_c0: Nicotinamidase | H2O + Nicotinamide => NH3 + Niacin | cytosol | 3.5.1.4 | NZ_AP025943_1_2072 | -